One subsystem of 1307427.5 (emmamglass/Bacterial_Pathogens_GENRE_Database), a genome-scale metabolic model of Fusobacterium vincentii ChDC F8: 7 reactions and 12 genes.
The model file names no subsystems; reactions are grouped by the subsystem or pathway that their identifiers have in BiGG, VMH, KEGG or MetaCyc, so a group may be only a fragment of its pathway.
The model names genes by KEGG entries, such as dat:HRM2_08670. These are probably homologs, not this organism's own genes.

- D-Mannitol + Protein N-pros-phosphohistidine ⇌ Protein histidine + 1-O-phosphonato-D-mannitol in the cytosol. Protein-N(pai)-phosphohistidine:sugar N(pai)-phosphotransferase (EC 2.7.1.69), encoded by dat:HRM2_08670.
- beta-D-Mannose + Protein N-pros-phosphohistidine ⇌ D-mannose-6-phosphate + Protein histidine in the cytosol. Protein-N(pai)-phosphohistidine:sugar N(pai)-phosphotransferase (EC 2.7.1.69), encoded by lalw:BTM29_10475 or bcl:ABC4073 or cpas:Clopa_3924.
- D-Fructose + Protein N-pros-phosphohistidine ⇌ D-fructose-1-phosphate + Protein histidine in the cytosol. Protein-N(pai)-phosphohistidine:sugar N(pai)-phosphotransferase (EC 2.7.1.69), encoded by fnu:FN1491 or cdf:CD630_02060 or fhw:RN87_04580.
- ATP + D-fructose-1-phosphate ⇌ ADP + H+ + D-fructose-1,6-bisphosphate in the cytosol. Fructose-1-Phosphate Kinase (EC 2.7.1.56), encoded by fnt:HMPREF0405_00285.
- D-fructose-1-phosphate ⇌ Glycerone-phosphate + D-Glyceraldehyde in the cytosol. D-Fructose 1-phosphate D-glyceraldehyde-3-phosphate-lyase (EC 4.1.2.13), encoded by fne:FSDG_00042.
- L-Fuculose1-phosphate ⇌ L-Lactaldehyde + Glycerone-phosphate in the cytosol. L-Fuculose-1-Phosphate Lactaldehyde-Lyase (EC 4.1.2.17), encoded by fnc:HMPREF0946_01421.
- D-Allose 6-phosphate ⇌ Allulose 6-phosphate in the cytosol. D-Allose-6-Phosphate Aldose-Ketose-Isomerase (EC 5.3.1.-), encoded by fnc:HMPREF0946_01622 or pcay:FRD00_24375.

Genes: dat:HRM2_08670, lalw:BTM29_10475, bcl:ABC4073, cpas:Clopa_3924, fnu:FN1491, cdf:CD630_02060, fhw:RN87_04580, fnc:HMPREF0946_01622, pcay:FRD00_24375, fnt:HMPREF0405_00285, fnc:HMPREF0946_01421, fne:FSDG_00042

Subsystem: Fructose and mannose metabolism